NCI_H226 (SysBioChalmers/EnzymeConstrained_humanModels): Propanoate metabolism
Organism: Homo sapiens
17 reactions and 32 genes.

1. HMR_3800, EC 1.2.7.2
   2-oxobutyrate + CoA + NAD+ -> CO2 + NADH + propanoyl-CoA  (mitochondria)
   Genes: BCKDHB and DLD and DBT and BCKDHA
   Evidence: PMID 2649080, 283398, 3718468, 9381974

2. HMR_3212, EC 1.3.99.3
   FAD + propanoyl-CoA <-> acrylyl-CoA + FADH2  (mitochondria)
   Genes: ACAD10 or ACADM or ACADS or ACAD8 or ACAD9 or ACADSB or ACAD11

3. HMR_3797, EC 6.2.1.17
   AMP + PPi + propanoyl-CoA <-> ATP + CoA + propanoate  (mitochondria)
   Genes: ACSS2
   Evidence: PMID 10843999, 11150295, 1924964, 2009071, 7341659

4. HMR_4460, EC 6.2.1.1, 6.2.1.17
   ATP + H+ + propanoate <-> PPi + propinol adenylate  (mitochondria)
   Genes: ACSS2
   Evidence: PMID 10843999, 1924964, 2009071, 2884217, 7341659

5. Formation of 2-Methyl-3-Oxo-Valeryl Coa (2M3OVCOAm), EC 2.3.1.9
   2 propanoyl-CoA <-> CoA + 2-Methyl-3-Oxo-Valeryl Coenzyme A  (mitochondria)
   Genes: ACAT1

6. HMR_4105, EC 4.1.1.9
   H+ + malonyl-CoA -> acetyl-CoA + CO2  (cytosol)
   Genes: MLYCD
   Evidence: PMID 101148, 10455107, 15003260, 4180063, 4731972, 5578610, 9869665

7. HMR_4106, EC 4.1.1.9
   H+ + malonyl-CoA -> acetyl-CoA + CO2  (mitochondria)
   Genes: MLYCD
   Evidence: PMID 101148, 10455107, 15003260, 4180063, 4731972, 5578610, 9869665

8. HMR_4107, EC 4.1.1.9
   H+ + malonyl-CoA -> acetyl-CoA + CO2  (peroxisome)
   Genes: MLYCD
   Evidence: PMID 101148, 10455107, 15003260, 4180063, 4731972, 5578610, 9869665

9. HMR_4741, EC 3.1.2.4
   3-hydroxypropionyl-CoA + H2O -> CoA + H+ + hydracrylate  (mitochondria)
   Genes: HIBCH
   Evidence: PMID 10989434, 8188708, 8824301

10. HMR_4497, EC 1.1.1.59
   hydracrylate + NAD+ -> 3-oxopropanoate + H+ + NADH  (mitochondria)
   Genes: DHCR24
   Evidence: PMID 13672942

11. HMR_4282, EC 1.2.1.18, 1.2.1.27
   3-oxopropanoate + CoA + NAD+ -> acetyl-CoA + CO2 + NADH  (mitochondria)
   Genes: ALDH6A1
   Evidence: PMID 10989432, 1527093, 2768248, 4285894

12. 3-Oxopropionyl Coenzyme A:NAD+ Oxidoreductase (HMR_9803)
   2 H+ + malonyl-CoA + NADPH <-> H2O + NADP+ + 3-oxopropionyl-CoA  (mitochondria)

13. HMR 9804 (HMR_9804), EC 1.1.1.-
   3-hydroxypropionyl-CoA + NADP+ <-> H+ + NADPH + 3-oxopropionyl-CoA  (mitochondria)
   Genes: HSD17B14 or HSD3B7 or DHRS2 or HTATIP2 or RDH10 or CBR4 or CTBP1 or RDH13 or BDH2 or HSD11B1L or WWOX or ADH5 or HSD17B11 or HSD17B8 or RDH14

14. HMR_0153, EC 6.2.1.17, 6.2.1.1, 3.1.2.2
   AMP + PPi + propanoyl-CoA <-> ATP + CoA + propanoate  (cytosol)
   Genes: ACSS2
   Evidence: PMID 11013297, 10843999, 11150295, 1924964, 2009071, 7341659

15. HMR_4459, EC 6.2.1.1, 6.2.1.17
   ATP + H+ + propanoate <-> PPi + propinol adenylate  (cytosol)
   Genes: ACSS2
   Evidence: PMID 10843999, 1924964, 2009071, 2884217, 7341659

16. HMR_4331, EC 6.2.1.17, 6.2.1.1
   AMP + H+ + propanoyl-CoA <-> CoA + propinol adenylate  (cytosol)
   Genes: ACSS2
   Evidence: PMID 10843999, 1924964, 2009071, 2884217, 7341659

17. Acetate Coenzyme A Ligase (ADP-Forming) (ACCOAL), EC 6.2.1.13
   ATP + CoA + propanoate -> ADP + Pi + propanoyl-CoA  (cytosol)
   Genes: ACSS2
   Evidence: PMID 10843999